2702.157 (emmamglass/ProbioticsAndWomensHealth): Glycine, serine and threonine metabolism
Organism: Gardnerella vaginalis
12 reactions and 13 genes.
The model file names no subsystems; reactions are grouped by the subsystem or pathway that their identifiers have in BiGG, VMH, KEGG or MetaCyc, so a group may be only a fragment of its pathway.
Identifiers like gva:HMPREF0424_0898 are KEGG genes, often of other species, which seem to stand in for this genome's matching genes.

1. L-O-Phosphoserine phosphohydrolase, EC 3.1.3.3
   phosphoserine + H2O => L-Serine + Phosphate  (cytosol)
   Genes: gva:HMPREF0424_0898

2. Tryptophan Synthase, EC 4.2.1.20
   L-Serine + Indoleglycerol phosphate <=> H2O + L-Tryptophan + Glyceraldehyde3-phosphate  (cytosol)
   Genes: gva:HMPREF0424_1349

3. L-Serine Ammonia-Lyase, EC 4.2.1.13, 4.3.1.17, 4.3.1.19
   L-Serine => NH3 + Pyruvate  (cytosol)
   Genes: gva:HMPREF0424_0569

4. 5,10-Methylenetetrahydrofolate:glycine hydroxymethyltransferase, EC 2.1.2.1
   L-Serine + Tetrahydrofolate <=> H2O + Glycine + 5-10-Methylenetetrahydrofolate  (cytosol)
   Genes: emt:CPZ25_004365

5. Aspartate Kinase, EC 2.7.2.4
   ATP + L-Aspartate <=> ADP + 4-Phospho-L-aspartate  (cytosol)
   Genes: blo:BL0493 or gvg:HMPREF0421_20042

6. Aspartate-Semialdehyde Dehydrogenase, EC 1.2.1.11
   4-Phospho-L-aspartate + NADPH + H+ <=> L-Aspartate4-semialdehyde + NADP + Phosphate  (cytosol)
   Genes: kci:CKCE_0405 or gva:HMPREF0424_0130

7. Homoserine Dehydrogenase, EC 1.1.1.3
   NAD + L-Homoserine <=> NADH + H+ + L-Aspartate4-semialdehyde  (cytosol)
   Genes: gva:HMPREF0424_1231

8. Homoserine Dehydrogenase, EC 1.1.1.3
   NADP + L-Homoserine <=> NADPH + H+ + L-Aspartate4-semialdehyde  (cytosol)
   Genes: gva:HMPREF0424_1231

9. L-2,4-diaminobutyrate:2-oxoglutarate 4-aminotransferase, EC 2.6.1.-, 2.6.1.76
   L-Glutamate + L-Aspartate4-semialdehyde <=> L-2,4-Diaminobutyrate + 2-Oxoglutarate  (cytosol)
   Genes: bps:BPSS1635

10. ATP:L-homoserine O-phosphotransferase, EC 2.7.1.39
   ATP + L-Homoserine => O-Phospho-L-homoserine + ADP + H+  (cytosol)
   Genes: gva:HMPREF0424_1230

11. O-Phospho-L-homoserine phospho-lyase (adding water), EC 4.2.3.1, 4.2.99.2
   H2O + O-Phospho-L-homoserine => L-Threonine + Phosphate  (cytosol)
   Genes: gva:HMPREF0424_1019

12. Creatine amidinohydrolase, EC 3.5.3.3
   Creatine + H2O => Urea + Sarcosine  (cytosol)
   Genes: bph:Bphy_6284

Genes: kci:CKCE_0405, gva:HMPREF0424_0130, gva:HMPREF0424_0898, blo:BL0493, gvg:HMPREF0421_20042, gva:HMPREF0424_1349, gva:HMPREF0424_1230, bph:Bphy_6284, gva:HMPREF0424_1019, gva:HMPREF0424_0569, gva:HMPREF0424_1231, emt:CPZ25_004365, bps:BPSS1635